# Cardiolipin Biosynthesis CL(i-14:0/i-22:0/25:0/a-25:0) (PW565625)

Organism: Mus musculus
Category: Metabolic
Propagated by homology from PW515969

## Description
Cardiolipin (CL) is an important component of the inner mitochondrial membrane where it constitutes about 20% of the total lipid composition. It is essential for the optimal function of numerous enzymes that are involved in mitochondrial energy metabolism (Wikipedia). Cardiolipin biosynthesis occurs mainly in the mitochondria, but there also exists an alternative synthesis route for CDP-diacylglycerol that takes place in the endoplasmic reticulum. This second route may supplement this pathway. All membrane-localized enzymes are coloured dark green in the image. First, dihydroxyacetone phosphate (or glycerone phosphate) from glycolysis is used by the cytosolic enzyme glycerol-3-phosphate dehydrogenase [NAD(+)] to synthesize sn-glycerol 3-phosphate. Second, the mitochondrial outer membrane enzyme glycerol-3-phosphate acyltransferase esterifies an acyl-group to the sn-1 position of sn-glycerol 3-phosphate to form 1-acyl-sn-glycerol 3-phosphate (lysophosphatidic acid or LPA). Third, the enzyme 1-acyl-sn-glycerol-3-phosphate acyltransferase converts LPA into phosphatidic acid (PA or 1,2-diacyl-sn-glycerol 3-phosphate) by esterifying an acyl-group to the sn-2 position of the glycerol backbone. PA is then transferred to the inner mitochondrial membrane to continue cardiolipin synthesis. Fourth, magnesium-dependent phosphatidate cytidylyltransferase catalyzes the conversion of PA into CDP-diacylglycerol. Fifth, CDP-diacylglycerol--glycerol-3-phosphate 3-phosphatidyltransferase synthesizes phosphatidylglycerophosphate (PGP). Sixth, phosphatidylglycerophosphatase and protein-tyrosine phosphatase dephosphorylates PGP to form phosphatidylglycerol (PG). Last, cardiolipin synthase catalyzes the synthesis of cardiolipin by transferring a phosphatidyl group from a second CDP-diacylglycerol to PG. It requires a divalent metal cation cofactor.

## Reactions among these elements
1. Dihydroxyacetone phosphate + NADH => Glycerol 3-phosphate + NAD; enzyme: Glycerol-3-phosphate dehydrogenase [NAD(+)], cytoplasmic (Gpd1)
2. Isotetradecanoyl-CoA + Glycerol 3-phosphate => Coenzyme A + LysoPA(i-14:0/0:0); enzyme: Glycerol-3-phosphate acyltransferase

## Proteins
Glycerol-3-phosphate dehydrogenase [NAD(+)], cytoplasmic (Gpd1, P13707); Glycerol-3-phosphate dehydrogenase [NAD(+)], cytoplasmic (Gpd1, Q5DTS5); 1-Acyl-sn-glycerol-3-phosphate acyltransferase epsilon (Agpat5, Q9D1E8); 1-acyl-sn-glycerol-3-phosphate acyltransferase epsilon (Agpat5, Q8CGN6); Phosphatidate cytidylyltransferase 2 (Cds2, Q99L43); Phosphatidate cytidylyltransferase 2 (Cds2, Q6NSU1); CDP-diacylglycerol--glycerol-3-phosphate 3-phosphatidyltransferase, mitochondrial (Pgs1, Q8BHF7); CDP-diacylglycerol--glycerol-3-phosphate 3-phosphatidyltransferase, mitochondrial (Pgs1, Q8R4R7); Phosphatidylglycerophosphatase and protein-tyrosine phosphatase 1 (Ptpmt1, Q66GT5); Phosphatidylglycerophosphatase and protein-tyrosine phosphatase 1 (Ptpmt1, Q9D622); Glycerol-3-phosphate acyltransferase; Cardiolipin synthase

## Genes in the diagram
Gpam, Crls1

## Metabolites
CDP-DG(i-14:0/i-22:0); Coenzyme A; Cytidine monophosphate; Cytidine triphosphate; Dihydroxyacetone phosphate; Glycerol 3-phosphate; Hydrogen Ion; Isodocosanoyl-CoA; Isotetradecanoyl-CoA; LysoPA(i-14:0/0:0); NAD; NADH; PG(16:0/16:0); Phosphate; Pyrophosphate; Water